Clostridium_beijerinckii_ATCC_35702_SA-1_SEED_model (marcelo-nd/bacarena_DF): Polycyclic aromatic hydrocarbon degradation
Organism: Clostridium beijerinckii ATCC 35702
4 reactions and 4 genes.
The model file names no subsystems; reactions are grouped by the subsystem or pathway that their identifiers have in BiGG, VMH, KEGG or MetaCyc, so a group may be only a fragment of its pathway.

1. rxn03921 (rxn03921_c0), EC 1.2.1.-
   H2O + NAD + 1-Hydroxy-2-naphthaldehyde ⇌ NADH + 2 H+ + 1-Hydroxy-2-naphthoate  (cytosol_0)
   Genes: fig|864803.3.peg.1877 or fig|864803.3.peg.543

2. benzene 1 4 dicarboxylate NADH oxygen oxidoreductase 1 2 hydroxylating (rxn03490_c0), EC 1.14.12.15
   NADH + O2 + H+ + Terephthalate ⇌ NAD + Terephthalate-1,2-cis-dihydrodiol  (cytosol_0)
   Genes: fig|864803.3.peg.2382

3. rxn07609 (rxn07609_c0), EC 3.7.1.-
   H2O + 2-Hydroxy-6-oxo-6-(2-carboxyphenyl)-hexa-2,4-dienoate ⇌ H+ + Oxopent-4-enoate + Phthalate  (cytosol_0)
   Genes: fig|864803.3.peg.2424

4. 2 formylbenzoate NAD plus oxidoreductase (rxn03915_c0), EC 1.2.1.78
   H2O + NAD + o-Formylbenzoic acid ⇌ NADH + 2 H+ + Phthalate  (cytosol_0)
   Genes: fig|864803.3.peg.543 or fig|864803.3.peg.1877

Genes: fig|864803.3.peg.1877, fig|864803.3.peg.543, fig|864803.3.peg.2382, fig|864803.3.peg.2424